AGORA2 Streptococcus mutans M21: Cell wall biosynthesis
Organism: Streptococcus mutans M21
61 reactions and 34 genes.

1. R07384 (CDPEAS)
   CMP + 2 proton + Plasmenylethanolamine <-> 1-Alkenyl-2-acylglycerol + CDP-ethanolamine(1-)  (cytosol)
   Genes: WP_002265282.1 or SMU62_RS07875

2. CDP-glycerol polyglycerophosphate glycerophosphotransferase (CDPGLYCGPT)
   N-Acetyl-beta-D-mannosaminyl-1,4-N-acetyl-D- glucosaminyldiphosphoundecaprenol + 45 CDPglycerol <-> 45 CMP + 45 proton + Prenol-45n teichoic acid  (cytosol)

3. D-alanine-polyphosphoribitol ligase (ALAPGPL)
   45 D-alanine + 45 ATP + Prenol-45n teichoic acid -> 45 AMP + 45 Water + 45 Diphosphate + Prenol-45n teichoic acid-alanine substituted  (cytosol)
   Genes: (SMU62_RS03945 or dltC) and SMU62_RS03935 and SMU62_RS03950 and SMU62_RS03940

4. Teichoic acid D-alanine substituted export (TECAAE)
   Peptidoglycan polymer (n-1 subunits) + Prenol-45n teichoic acid-alanine substituted <-> glycerol teichoic acid (n=45), linked, D-ala substituted + Undecaprenyl phosphate  (cytosol)

5. UDP-N-acetylglucosamine:undecaprenylphosphate N-acetylglucosamine -1-phosphate transferase (ACGAMT), EC 2.7.8.33
   UDP-N-acetyl-alpha-D-glucosamine(2-) + Undecaprenyl phosphate -> UMP + Undecaprenyl diphospho N-acetyl-glucosamine  (cytosol)
   Genes: SMU62_RS07125

6. Minor teichoic acid synthesis (n=30) (TECA4S)
   Water + 30 UDP-N-acetyl-D-galactosamine(2-) + 30 UDPglucose <-> minor teichoic acid (acetylgalactosamine glucose phosphate, n=30) + 30 UDP + 30 UMP  (cytosol)

7. phospho-N-acetylmuramoyl-pentapeptide-transferase (gamma-glutamate) (PAPPT2), EC 2.7.8.13
   UDP-N-acetylmuramoyl-L-alanyl-gamma-D-glutamyl-L-lysyl-D-alanyl-D-alanine + Undecaprenyl phosphate -> Undecaprenyl-diphospho-N-acetylmuramoyl-L-alanyl-gamma-D-glutamyl-L-lysyl-D-alanyl-D-alanine + UMP  (cytosol)
   Genes: SMU62_RS07875 or WP_002265282.1

8. UDP-N-acetylglucosamine-N-acetylmuramyl-(pentapeptide)pyrophosphoryl-undecaprenol N-acetylglucosamine transferase (UAGPT2), EC 2.4.1.227
   Undecaprenyl-diphospho-N-acetylmuramoyl-L-alanyl-gamma-D-glutamyl-L-lysyl-D-alanyl-D-alanine + UDP-N-acetyl-alpha-D-glucosamine(2-) -> proton + Undecaprenyl-diphospho-N-acetylmuramoyl-(N-acetylglucosamine)-L-alanyl-gamma-D-glutamyl-L-lysyl-D-alanyl-D-alanine + UDP  (cytosol)
   Genes: I6L88_RS06330 or SMU62_RS08985

9. glutamine synthetase (uaaGgla) (GLNSP2), EC 6.3.1.2
   ATP + Ammonium + Undecaprenyl-diphospho-N-acetylmuramoyl-(N-acetylglucosamine)-L-alanyl-gamma-D-glutamyl-L-lysyl-D-alanyl-D-alanine -> ADP + proton + hydrogenphosphate + Undecaprenyl-diphospho-N-acetylmuramoyl-(N-acetylglucosamine)-L-alanyl-D-isoglutaminyl-L-lysyl-D-alanyl-D-alanine  (cytosol)
   Genes: SMU62_RS08145

10. phospho-N-acetylmuramoyl-pentapeptide-transferase (meso-2,6-diaminopimelate) (PAPPT3), EC 2.7.8.13
   Undecaprenyl phosphate + UDP-N-acetylmuramoyl-L-alanyl-D-glutamyl-meso-2,6-diaminopimeloyl-D-alanyl-D-alanine -> Undecaprenyl-diphospho-N-acetylmuramoyl-L-alanyl-D-glutamyl-meso-2,6-diaminopimeloyl-D-alanyl-D-alanine + UMP  (cytosol)
   Genes: WP_002265282.1 or SMU62_RS07875

11. UDP-N-acetylglucosamine-N-acetylmuramyl-(pentapeptide)pyrophosphoryl-undecaprenol N-acetylglucosamine transferase (UAGPT3), EC 2.4.1.227
   UDP-N-acetyl-alpha-D-glucosamine(2-) + Undecaprenyl-diphospho-N-acetylmuramoyl-L-alanyl-D-glutamyl-meso-2,6-diaminopimeloyl-D-alanyl-D-alanine -> proton + Undecaprenyl-diphospho-N-acetylmuramoyl-(N-acetylglucosamine)-L-ala-D-glu-meso-2,6-diaminopimeloyl-D-ala-D-ala + UDP  (cytosol)
   Genes: SMU62_RS08985 or I6L88_RS06330

12. glutamine synthetase (uaagmda) (GLNSP3), EC 6.3.1.2
   ATP + Ammonium + Undecaprenyl-diphospho-N-acetylmuramoyl-(N-acetylglucosamine)-L-ala-D-glu-meso-2,6-diaminopimeloyl-D-ala-D-ala -> ADP + proton + hydrogenphosphate + Undecaprenyl-diphospho-N-acetylmuramoyl-(N-acetylglucosamine)-L-alanyl-D-glutaminyl-meso-2,6-diaminopimeloyl-D-alanyl-D-alanine  (cytosol)
   Genes: SMU62_RS08145

13. Peptidoglycan subunit synthesis (PEPGLY)
   Peptidoglycan polymer (n-1 subunits) + proton + Undecaprenyl-diphospho-N-acetylmuramoyl-(N-acetylglucosamine)-L-ala-D-glu-meso-2,6-diaminopimeloyl-D-ala-D-ala -> Peptidoglycan polymer (n subunits) + Carbon dioxide + Undecaprenyl diphosphate  (cytosol)
   Genes: SMU62_RS02080 or SMU62_RS09375 or SMU62_RS01195

14. undecaprenyl-diphosphatase (UDCPDP), EC 3.6.1.27
   Water + Undecaprenyl diphosphate -> proton + hydrogenphosphate + Undecaprenyl phosphate  (cytosol)
   Genes: SMU62_RS07115 or I6L88_RS07760

15. Teichoic acid glucose substituted export (TECAGE)
   Peptidoglycan polymer (n-1 subunits) + Prenol-45n teichoic acid-glucose substituted <-> glycerol teichoic acid (n=45), linked, glucose substituted + Undecaprenyl phosphate  (cytosol)

16. Teichoic acid unsubstituted export (TECAUE)
   Peptidoglycan polymer (n-1 subunits) + Prenol-45n teichoic acid <-> glycerol teichoic acid (n=45), linked, unsubstituted + Undecaprenyl phosphate  (cytosol)

17. Polyglycerol-phosphate alpha-glucosyltransferase (PGPGT)
   Prenol-45n teichoic acid + 45 UDPglucose <-> 45 proton + Prenol-45n teichoic acid-glucose substituted + 45 UDP  (cytosol)

18. Ethanolamine ammonia-lyase (ETHAAL), EC 4.3.1.7
   Ethanolamine -> Acetaldehyde + Ammonium  (cytosol)
   Genes: WP_002263398.1 or SMU62_RS03160

19. glucosamine-1-phosphate N-acetyltransferase (G1PACT), EC 2.3.1.157
   Acetyl-CoA + D-Glucosamine 1-phosphate -> N-Acetyl-D-glucosamine 1-phosphate + Coenzyme A + proton  (cytosol)
   Genes: 857133.3.1711_5_4.peg

20. glutamine synthetase (uaaAgld) (GLNSP1), EC 6.3.1.2
   ATP + Ammonium + Undecaprenyl-diphospho-N-acetylmuramoyl-(N-acetylglucosamine)-L-alanyl-D-glutamyl-L-lysyl-D-alanyl-D-alanine -> ADP + proton + hydrogenphosphate + Undecaprenyl-diphospho-N-acetylmuramoyl-(N-acetylglucosamine)-L-alanyl-D-glutaminyl-L-lysyl-D-alanyl-D-alanine  (cytosol)
   Genes: SMU62_RS08145

21. Hexadecanoyl(palmitoyl)-glycerol-3-phosphate O-acyltransferase (HDG3PACT)
   Glycerol 3-phosphate + fa6coa,Iso-C16:0 CoA Isohexadecanoyl-CoA <-> 1-hexadecanoyl-sn-glycerol 3-phosphate + Coenzyme A  (cytosol)
   Genes: WP_002283941.1 or (SMU62_RS00375 and SMU62_RS00305)

22. isoheptadecanoyl-UDP-glucosyltransferase (monoglucosyl) (IHDUDPMG)
   1,2-Diisoheptadecanoyl-sn-glycerol + UDPglucose <-> proton + Monoglucosyl-1,2 diisoheptadecanoylglycerol + UDP  (cytosol)

23. isoheptadecanoyl-UDP-glucosyltransferase (diglucosyl) (IHDUDPG)
   Monoglucosyl-1,2 diisoheptadecanoylglycerol + UDPglucose <-> Diglucosyl-1,2 diisoheptadecanoylglycerol + proton + UDP  (cytosol)

24. isoheptadecanoyl-lipoteichoic acid synthesis (n=24), linked, unsubstituted (TECA1SI17), EC 2.7.8.12
   24 CDPglycerol + Diglucosyl-1,2 diisoheptadecanoylglycerol <-> 24 CMP + 24 proton + Isoheptadecanoyllipoteichoic acid (n=24), linked, unsubstituted  (cytosol)

25. Isoheptadecanoyl-lipoteichoic acid synthesis n=24 linked glucose substituted (TECA2SI17)
   Isoheptadecanoyllipoteichoic acid (n=24), linked, unsubstituted + 24 UDPglucose <-> 24 proton + Isoheptadecanoyllipoteichoic acid (n=24), linked, glucose substituted + 24 UDP  (cytosol)

26. Isoheptadecanoyl-lipoteichoic acid synthesis n=24 unlinked D-alanine substituted (TECA3SI17)
   24 D-alanine + 24 ATP + Isoheptadecanoyllipoteichoic acid (n=24), linked, unsubstituted -> 24 AMP + 24 Water + Isoheptadecanoyllipoteichoic acid (n=24), linked, D-alanine substituted + 24 Diphosphate  (cytosol)
   Genes: SMU62_RS03950

27. isoheptadecanoyl-lipoteichoic acid synthesis (n=24), linked, N-acetylglucosamine substituted (TECA5SI17), EC 2.7.8.-
   Isoheptadecanoyllipoteichoic acid (n=24), linked, unsubstituted + 24 UDP-N-acetyl-alpha-D-glucosamine(2-) <-> 24 proton + Isoheptadecanoyllipoteichoic acid (n=24), linked, N-acetyl-D-glucosamine + 24 UDP  (cytosol)
   Genes: SMU62_RS07125

28. phosphoglucosamine mutase (PGAMT), EC 5.4.2.10
   D-Glucosamine 1-phosphate <-> D-Glucosamine 6-phosphate  (cytosol)
   Genes: 857133.3.975_3.peg

29. Stearoyl-glycerol-3-phosphate O-acyltransferase (SGAT)
   Glycerol 3-phosphate + Stearoyl-CoA (n-C18:0CoA) -> 1-octadecanoyl-sn-glycerol 3-phosphate + Coenzyme A  (cytosol)
   Genes: WP_002283941.1 or (SMU62_RS00375 and SMU62_RS00305)

30. Stearoyl-UDP-glucosyltransferase monoglucosyl (SUDPMGT)
   1,2-Diacyl-sn-glycerol (dioctadecanoyl, n-C18:0) + UDPglucose -> proton + Monoglucosyl-1,2 distearoylglycerol + UDP  (cytosol)

31. Stearoyl-UDP-glucosyltransferase diglucosyl (SUDPDGT)
   Monoglucosyl-1,2 distearoylglycerol + UDPglucose -> Diglucosyl-1,2 distearoylglycerol + proton + UDP  (cytosol)

32. stearoyl-lipoteichoic acid synthesis (n=24), linked, unsubstituted (TECA1S180), EC 2.7.8.12
   24 CDPglycerol + Diglucosyl-1,2 distearoylglycerol <-> 24 CMP + 24 proton + Stearoyllipoteichoic acid (n=24), linked, unsubstituted  (cytosol)

33. Stearoyl-lipoteichoic acsd synthesis n=24 linked glucose substituted (TECA2S180)
   Stearoyllipoteichoic acid (n=24), linked, unsubstituted + 24 UDPglucose <-> 24 proton + Stearoyllipoteichoic acid (n=24), linked, glucose substituted + 24 UDP  (cytosol)

34. Stearoyl-lipoteichoic acid synthesis n=24 unlinked D-alanine substituted (TECA3S180)
   24 D-alanine + 24 ATP + Stearoyllipoteichoic acid (n=24), linked, unsubstituted -> 24 AMP + 24 Water + 24 Diphosphate + Stearoyllipoteichoic acid (n=24), linked, D-alanine substituted  (cytosol)
   Genes: SMU62_RS03950

35. stearoyl-lipoteichoic acid synthesis (n=24), linked, N-acetylglucosamine substituted (TECA5S180), EC 2.7.8.-
   Stearoyllipoteichoic acid (n=24), linked, unsubstituted + 24 UDP-N-acetyl-alpha-D-glucosamine(2-) <-> 24 proton + Stearoyllipoteichoic acid (n=24), linked, N-acetyl-D-glucosamine + 24 UDP  (cytosol)
   Genes: SMU62_RS07125

36. Tetradecanoyl-CoA(myristoyl)-glycerol-3-phosphate O-acyltransferase (TDG3PACT)
   Glycerol 3-phosphate + Tetradecanoyl-CoA (n-C14:0CoA) <-> 1-tetradecanoyl-sn-glycerol 3-phosphate + Coenzyme A  (cytosol)
   Genes: WP_002283941.1 or (SMU62_RS00375 and SMU62_RS00305)

37. DTDP-4-Dehydrorhamnose 3, 5-Epimerase (TDPDRE), EC 5.1.3.13
   dTDP-4-dehydro-6-deoxy-alpha-D-glucose(2-) -> dTDP-4-dehydro-6-deoxy-L-mannose(2-)  (cytosol)
   Genes: WP_002264623.1 or SMU62_RS03540

38. anteisoheptadecanoyl-lipoteichoic acid synthesis (n=24), linked, unsubstituted (TECA1SAI17), EC 2.7.8.12
   24 CDPglycerol + Diglucosyl-1,2 dianteisoheptadecanoylglycerol <-> Anteisoheptadecanoyllipoteichoic acid (n=24), linked, unsubstituted + 24 CMP + 24 proton  (cytosol)

39. Anteisoheptadecanoyl-lipoteichoic acid synthesis n=24 linked glucose substituted (TECA2SAI17)
   Anteisoheptadecanoyllipoteichoic acid (n=24), linked, unsubstituted + 24 UDPglucose <-> Anteisoheptadecanoyllipoteichoic acid (n=24), linked, glucose substituted + 24 proton + 24 UDP  (cytosol)

40. Anteisoheptadecanoyl-lipoteichoic acid synthesis n=24 unlinked D-alanine substituted (TECA3SAI17)
   Anteisoheptadecanoyllipoteichoic acid (n=24), linked, unsubstituted + 24 D-alanine + 24 ATP -> Anteisoheptadecanoyllipoteichoic acid (n=24), linked, D-alanine substituted + 24 AMP + 24 Water + 24 Diphosphate  (cytosol)
   Genes: SMU62_RS03950

41. anteisoheptadecanoyl-lipoteichoic acid synthesis (n=24), linked, N-acetylglucosamine substituted (TECA5SAI17), EC 2.7.8.-
   Anteisoheptadecanoyllipoteichoic acid (n=24), linked, unsubstituted + 24 UDP-N-acetyl-alpha-D-glucosamine(2-) <-> Anteisoheptadecanoyllipoteichoic acid (n=24), linked, N-acetyl-D-glucosamine + 24 proton + 24 UDP  (cytosol)
   Genes: SMU62_RS07125

42. Myristoyl-lipoteichoic acid synthesis n=24 unlinked D-alanine substituted (TECA3S140)
   24 D-alanine + 24 ATP + Myristoyllipoteichoic acid (n=24), linked, unsubstituted -> 24 AMP + 24 Water + Myristoyllipoteichoic acid (n=24), linked, D-alanine substituted + 24 Diphosphate  (cytosol)
   Genes: SMU62_RS03950

43. Palmitoyl-lipoteichoic acid synthesis n=24 unlinked D-alanine substituted (TECA3S160)
   24 D-alanine + 24 ATP + Palmitoyllipoteichoic acid (n=24), linked, unsubstituted -> 24 AMP + 24 Water + Palmitoyllipoteichoic acid (n=24), linked, D-alanine substituted + 24 Diphosphate  (cytosol)
   Genes: SMU62_RS03950

44. Anteisopentadecanoyl-lipoteichoic acid synthesis n=24 unlinked D-alanine substituted (TECA3SAI15)
   Anteisopentadecanoyllipoteichoic acid (n=24), linked, unsubstituted + 24 D-alanine + 24 ATP -> Anteisopentadecanoyllipoteichoic acid (n=24), linked, D-alanine substituted + 24 AMP + 24 Water + 24 Diphosphate  (cytosol)
   Genes: SMU62_RS03950

45. Isotetradecanoyl-lipoteichoic acid synthesis n=24 unlinked D-alanine substituted (TECA3SI14)
   24 D-alanine + 24 ATP + Isotetradecanoyllipoteichoic acid (n=24), linked, unsubstituted -> 24 AMP + 24 Water + Isotetradecanoyllipoteichoic acid (n=24), linked, D-alanine substituted + 24 Diphosphate  (cytosol)
   Genes: SMU62_RS03950

46. Isopentadecanoyl-lipoteichoic acid synthesis n=24 unlinked D-alanine substituted (TECA3SI15)
   24 D-alanine + 24 ATP + Isopentadecanoyllipoteichoic acid (n=24), linked, unsubstituted -> 24 AMP + 24 Water + Isopentadecanoyllipoteichoic acid (n=24), linked, D-alanine substituted + 24 Diphosphate  (cytosol)
   Genes: SMU62_RS03950

47. Isohexadecanoyl-lipoteichoic acid synthesis n=24 unlinked D-alanine substituted (TECA3SI16)
   24 D-alanine + 24 ATP + Isohexadecanoyllipoteichoic acid (n=24), linked, unsubstituted -> 24 AMP + 24 Water + Isohexadecanoyllipoteichoic acid (n=24), linked, D-alanine substituted + 24 Diphosphate  (cytosol)
   Genes: SMU62_RS03950

48. myristoyl-lipoteichoic acid synthesis (n=24), linked, N-acetylglucosamine substituted (TECA5S140), EC 2.7.8.-
   Myristoyllipoteichoic acid (n=24), linked, unsubstituted + 24 UDP-N-acetyl-alpha-D-glucosamine(2-) <-> 24 proton + Myristoyllipoteichoic acid (n=24), linked, N-acetyl-D-glucosamine + 24 UDP  (cytosol)
   Genes: SMU62_RS07125

49. palmitoyl-lipoteichoic acid synthesis (n=24), linked, N-acetylglucosamine substituted (TECA5S160), EC 2.7.8.-
   Palmitoyllipoteichoic acid (n=24), linked, unsubstituted + 24 UDP-N-acetyl-alpha-D-glucosamine(2-) <-> 24 proton + Palmitoyllipoteichoic acid (n=24), linked, N-acetyl-D-glucosamine + 24 UDP  (cytosol)
   Genes: SMU62_RS07125

50. anteisopentadecanoyl-lipoteichoic acid synthesis (n=24), linked, N-acetylglucosamine substituted (TECA5SAI15), EC 2.7.8.-
   Anteisopentadecanoyllipoteichoic acid (n=24), linked, unsubstituted + 24 UDP-N-acetyl-alpha-D-glucosamine(2-) <-> Anteisopentadecanoyllipoteichoic acid (n=24), linked, N-acetyl-D-glucosamine + 24 proton + 24 UDP  (cytosol)
   Genes: SMU62_RS07125

51. isotetradecanoyl-lipoteichoic acid synthesis (n=24), linked, N-acetylglucosamine substituted (TECA5SI14), EC 2.7.8.-
   Isotetradecanoyllipoteichoic acid (n=24), linked, unsubstituted + 24 UDP-N-acetyl-alpha-D-glucosamine(2-) <-> 24 proton + Isotetradecanoyllipoteichoic acid (n=24), linked, N-acetyl-D-glucosamine + 24 UDP  (cytosol)
   Genes: SMU62_RS07125

52. isopentadecanoyl-lipoteichoic acid synthesis (n=24), linked, N-acetylglucosamine substituted (TECA5SI15), EC 2.7.8.-
   Isopentadecanoyllipoteichoic acid (n=24), linked, unsubstituted + 24 UDP-N-acetyl-alpha-D-glucosamine(2-) <-> 24 proton + Isopentadecanoyllipoteichoic acid (n=24), linked, N-acetyl-D-glucosamine + 24 UDP  (cytosol)
   Genes: SMU62_RS07125

53. isohexadecanoyl-lipoteichoic acid synthesis (n=24), linked, N-acetylglucosamine substituted (TECA5SI16), EC 2.7.8.-
   Isohexadecanoyllipoteichoic acid (n=24), linked, unsubstituted + 24 UDP-N-acetyl-alpha-D-glucosamine(2-) <-> 24 proton + Isohexadecanoyllipoteichoic acid (n=24), linked, N-acetyl-D-glucosamine + 24 UDP  (cytosol)
   Genes: SMU62_RS07125

54. UDP-N-acetylenolpyruvoylglucosamine reductase (UAPGR), EC 1.1.1.158
   proton + Nicotinamide adenine dinucleotide phosphate - reduced + UDP-N-acetyl-3-O-(1-carboxyvinyl)-D-glucosamine -> Nicotinamide adenine dinucleotide phosphate + UDP-N-acetylmuramate  (cytosol)
   Genes: SMU62_RS04895 or murB

55. UDP-N-acetylmuramoyl-L-alanine synthetase (UAMAS), EC 6.3.2.8
   L-alanine + ATP + UDP-N-acetylmuramate -> ADP + proton + hydrogenphosphate + UDP-N-acetylmuramoyl-L-alanine  (cytosol)
   Genes: SMU62_RS03750

56. UDP-N-acetylmuramoyl-L-alanyl-D-glutamate synthetase (UAMAGS), EC 6.3.2.9
   ATP + D-Glutamate + UDP-N-acetylmuramoyl-L-alanine -> ADP + proton + hydrogenphosphate + UDP-N-acetylmuramoyl-L-alanyl-D-glutamate  (cytosol)
   Genes: WP_002283413.1 or SMU62_RS08990

57. UDP-N-acetylmuramoyl-L-alanyl-D-glutamate:L-lysine ligase (AMAGLL)
   ATP + L-lysine + UDP-N-acetylmuramoyl-L-alanyl-D-glutamate <-> ADP + proton + hydrogenphosphate + UDP-N-acetylmuramoyl-L-alanyl-alpha-D-glutamyl-L-lysine  (cytosol)
   Genes: I6L88_RS07430 or SMU62_RS07925

58. UDP-N-acetylmuramoyl-L-alanyl-D-glutamyl-meso-2,6-diaminopimelate synthetase (UAAGDS), EC 6.3.2.13
   meso-2,6-Diaminoheptanedioate + ATP + UDP-N-acetylmuramoyl-L-alanyl-D-glutamate -> ADP + proton + hydrogenphosphate + UDP-N-acetylmuramoyl-L-alanyl-D-gamma-glutamyl-meso-2,6-diaminopimelate  (cytosol)

59. UDP-N-acetylmuramoyl-L-alanyl-D-glutamyl-meso-2,6-diaminopimeloyl-D-alanyl-D-alanine synthetase (UGMDDS), EC 6.3.2.15
   D-Alanyl-D-alanine + ATP + UDP-N-acetylmuramoyl-L-alanyl-D-gamma-glutamyl-meso-2,6-diaminopimelate -> ADP + proton + hydrogenphosphate + UDP-N-acetylmuramoyl-L-alanyl-D-glutamyl-meso-2,6-diaminopimeloyl-D-alanyl-D-alanine  (cytosol)

60. Undecaprenyl diphosphate synthase (UDCPDPS), EC 2.5.1.31
   Farnesyl diphosphate + 8 Isopentenyl diphosphate -> 8 Diphosphate + Undecaprenyl diphosphate  (cytosol)
   Genes: SMU62_RS00955

61. URFGTT, EC 2.1.1.-
   2-Octaprenyl-6-methoxy-1,4-benzoquinone + S-Adenosyl-L-methionine -> 2-Octaprenyl-3-methyl-6-methoxy-1,4-benzoquinone + S-Adenosyl-L-homocysteine + proton  (cytosol)
   Genes: 857133.3.828_13.peg

Genes: SMU62_RS07125, SMU62_RS03945, dltC, SMU62_RS03935, SMU62_RS03950, SMU62_RS03940, I6L88_RS07430, SMU62_RS07925, WP_002265282.1, SMU62_RS07875, WP_002263398.1, SMU62_RS03160, 857133.3.1711_5_4.peg, SMU62_RS08145, WP_002283941.1, SMU62_RS00375, SMU62_RS00305, SMU62_RS02080, SMU62_RS09375, SMU62_RS01195, 857133.3.975_3.peg, WP_002264623.1, SMU62_RS03540, I6L88_RS06330, SMU62_RS08985, WP_002283413.1, SMU62_RS08990, SMU62_RS03750, SMU62_RS04895, murB, SMU62_RS07115, I6L88_RS07760, SMU62_RS00955, 857133.3.828_13.peg